AGORA2 Helicobacter pylori SouthAfrica7: Purine catabolism
Organism: Helicobacter pylori SouthAfrica7
10 reactions and 12 genes.
Reactions are grouped by the subsystem they have in other AGORA2 strains.

- 5-Hydroxyisourate + H2O <=> 5-Hydroxy-2-oxo-4-ureido-2,5-dihydro-1H-imidazole-5-carboxylate + H+ in the cytoplasm. 5-Hydroxyisourate amidohydrolase, encoded by WP_000406659.1 or WP_014534736.1 or HPSA_RS02625 or HPSA_RS01325.
- Nebularine + phosphate <=> Purine + alpha-D-Ribose 1-phosphate in the cytoplasm. Purine nucleoside:orthophosphate ribosyltransferase, encoded by WP_000187649.1 or WP_000725427.1 or WP_000922963.1.
- Guanosine + phosphate <=> Guanine + alpha-D-Ribose 1-phosphate in the cytoplasm. Purine-Nucleoside Phosphorylase (Guanosine) (EC 2.4.2.1, 2.4.2.15), encoded by HPSA_RS05575 or WP_000187649.1 or WP_000922963.1 or WP_000725427.1 or WP_000405628.1.
- Deoxyguanosine + phosphate <=> 2-Deoxy-D-ribose 1-phosphate + Guanine in the cytoplasm. Purine-Nucleoside Phosphorylase (Deoxyguanosine) (EC 2.4.2.1, 2.4.2.4), encoded by HPSA_RS05575 or WP_000187649.1 or WP_000725427.1 or WP_000922963.1.
- 2-deoxyadenosine + phosphate <=> 2-Deoxy-D-ribose 1-phosphate + Adenine in the cytoplasm. Purine-Nucleoside Phosphorylase (Deoxyadenosine) (EC 2.4.2.1), encoded by HPSA_RS05575 or WP_000725427.1 or WP_000922963.1 or WP_000187649.1.
- Deoxyinosine + phosphate <=> 2-Deoxy-D-ribose 1-phosphate + Hypoxanthine in the cytoplasm. Purine-Nucleoside Phosphorylase (Deoxyinosine) (EC 2.4.2.1, 2.4.2.4), encoded by HPSA_RS05575 or WP_000187649.1 or WP_000922963.1 or WP_000725427.1.
- Inosine + phosphate <=> Hypoxanthine + alpha-D-Ribose 1-phosphate in the cytoplasm. Purine-Nucleoside Phosphorylase (Inosine) (EC 2.4.2.1, 2.4.2.15), encoded by HPSA_RS05575 or WP_000725427.1 or WP_000922963.1 or WP_000187649.1 or WP_000405628.1.
- 5-Ureido-4-imidazole carboxylate + H2O + 2 H+ <=> 4-Amino-5-imidazolecarboxylic acid + CO2 + Ammonium in the cytoplasm. 5-Ureido-4-imidazole carboxylate hydrolase, encoded by HPSA_RS00255 or WP_000827285.1.
- H2O + Ureidoglycine <=> Ammonium + (-)-Ureidoglycolate in the cytoplasm. Ureidoglycine aminohydrolase (EC 3.5.3.26), encoded by HPSA_RS00255 or WP_000827285.1.
- Diphosphate + Xanthosine 5-phosphate <=> 5-Phospho-alpha-D-ribose 1-diphosphate + Xanthine in the cytoplasm. Xanthine phosphoribosyltransferase, reversible (EC 2.4.2.22, 2.4.2.8), encoded by HPSA_RS03380.